A KEGG organism pathway
Organism: Magnolia sinica (Eukaryotes > Plants > other Core angiosperms > Magnolia family) (part 1 of 2)
Derived from the reference map by orthology, which does not show that the pathway is active here.

[Reaction sequence 1]
(1) CO2 + D-Ribulose 1,5-bisphosphate <=> 3-Phospho-D-glycerate. D-Ribulose 1,5-bisphosphate + CO2 + H2O <=> 2 3-Phospho-D-glycerate (R00024, EC 4.1.1.39). Catalysed by ribulose-bisphosphate carboxylase large chain: 131239064, rbcL (18128598); ribulose-bisphosphate carboxylase small chain: 131217181, 131235612, 131237664, 131256732.
(2) 3-Phospho-D-glycerate <=> 3-Phospho-D-glyceroyl phosphate. ATP + 3-Phospho-D-glycerate <=> ADP + 3-Phospho-D-glyceroyl phosphate (R01512, EC 2.7.2.3). Catalysed by phosphoglycerate kinase: 131221022, 131221023, 131226014, 131242517.
(3) 3-Phospho-D-glyceroyl phosphate <=> D-Glyceraldehyde 3-phosphate. D-Glyceraldehyde 3-phosphate + Orthophosphate + NAD+ <=> 3-Phospho-D-glyceroyl phosphate + NADH + H+ (R01061, EC 1.2.1.12). Catalysed by glyceraldehyde 3-phosphate dehydrogenase (phosphorylating): 131221046, 131239881, 131243427, 131246263. Alternatively: D-Glyceraldehyde 3-phosphate + Orthophosphate + NADP+ <=> 3-Phospho-D-glyceroyl phosphate + NADPH + H+ (R01063, EC 1.2.1.13). Catalysed by glyceraldehyde-3-phosphate dehydrogenase (NADP+) (phosphorylating): 131236991, 131239228.
(4) D-Glyceraldehyde 3-phosphate <=> Glycerone phosphate (R01015, EC 5.3.1.1). Catalysed by triosephosphate isomerase (TIM): 131243483, 131243731, 131252890.
(5) D-Glyceraldehyde 3-phosphate + Glycerone phosphate <=> D-Fructose 1,6-bisphosphate. D-Fructose 1,6-bisphosphate <=> Glycerone phosphate + D-Glyceraldehyde 3-phosphate (R01068, EC 4.1.2.13). Catalysed by fructose-bisphosphate aldolase, class I: 131235593, 131237494, 131237818, 131243405, 131251403, 131255930.
(6) D-Fructose 1,6-bisphosphate <=> D-Fructose 6-phosphate. D-Fructose 1,6-bisphosphate + H2O <=> D-Fructose 6-phosphate + Orthophosphate (R00762, EC 3.1.3.11). Catalysed by fructose-1,6-bisphosphatase I: 131229153, 131234518, 131243912.
(7) D-Fructose 6-phosphate + D-Glyceraldehyde 3-phosphate <=> D-Erythrose 4-phosphate + D-Xylulose 5-phosphate (R01067, EC 2.2.1.1). Catalysed by transketolase: 131230683, 131248370, 131248371.
(8) D-Erythrose 4-phosphate + Glycerone phosphate <=> Sedoheptulose 1,7-bisphosphate. Sedoheptulose 1,7-bisphosphate <=> Glycerone phosphate + D-Erythrose 4-phosphate (R01829, EC 4.1.2.13). Catalysed by fructose-bisphosphate aldolase, class I: 131235593, 131237494, 131237818, 131243405, 131251403, 131255930.
(9) From the product of step 7: D-Erythrose 4-phosphate + D-Fructose 6-phosphate <=> Sedoheptulose 7-phosphate + D-Glyceraldehyde 3-phosphate. Sedoheptulose 7-phosphate + D-Glyceraldehyde 3-phosphate <=> D-Erythrose 4-phosphate + D-Fructose 6-phosphate (R08575, EC 2.2.1.2). Catalysed by transaldolase: 131233217, 131239286, 131246606, 131248337.
(10) From the product of step 8: Sedoheptulose 1,7-bisphosphate <=> Sedoheptulose 7-phosphate. Sedoheptulose 1,7-bisphosphate + H2O <=> Sedoheptulose 7-phosphate + Orthophosphate (R01845, EC 3.1.3.37). Catalysed by sedoheptulose-bisphosphatase: 131243944.
(11) Sedoheptulose 7-phosphate + D-Glyceraldehyde 3-phosphate <=> D-Ribose 5-phosphate + D-Xylulose 5-phosphate (R01641, EC 2.2.1.1). Catalysed by transketolase: 131230683, 131248370, 131248371.
(12) D-Ribose 5-phosphate <=> D-Ribulose 5-phosphate (R01056, EC 5.3.1.6). Catalysed by ribose 5-phosphate isomerase A: 131220823, 131226783, 131233856, 131237690.
(13) From the product of step 11: D-Xylulose 5-phosphate <=> D-Ribulose 5-phosphate. D-Ribulose 5-phosphate <=> D-Xylulose 5-phosphate (R01529, EC 5.1.3.1). Catalysed by ribulose-phosphate 3-epimerase: 131230965.
(14) D-Ribulose 5-phosphate <=> D-Ribulose 1,5-bisphosphate. ATP + D-Ribulose 5-phosphate <=> ADP + D-Ribulose 1,5-bisphosphate (R01523, EC 2.7.1.19). Catalysed by phosphoribulokinase: 131227839, 131233874, 131247972.

[Reaction sequence 2]
(1) beta-D-Glucose 6-phosphate <=> D-Glucono-1,5-lactone 6-phosphate. beta-D-Glucose 6-phosphate + NADP+ <=> D-Glucono-1,5-lactone 6-phosphate + NADPH + H+ (R02736, EC 1.1.1.363, 1.1.1.49). Catalysed by glucose-6-phosphate 1-dehydrogenase: 131219459, 131224842, 131239442, 131239886, 131246247, 131246731, 131248812. Alternatively: beta-D-Glucose 6-phosphate + NAD+ <=> D-Glucono-1,5-lactone 6-phosphate + NADH + H+ (R10907, EC 1.1.1.363). Catalysed by glucose-6-phosphate 1-dehydrogenase: 131219459, 131224842, 131239442, 131239886, 131246247, 131246731, 131248812.
(2) D-Glucono-1,5-lactone 6-phosphate <=> 6-Phospho-D-gluconate. D-Glucono-1,5-lactone 6-phosphate + H2O <=> 6-Phospho-D-gluconate (R02035, EC 3.1.1.31). Catalysed by 6-phosphogluconolactonase: 131219398, 131228518, 131236472, 131248584.
(3) 6-Phospho-D-gluconate <=> D-Ribulose 5-phosphate. 6-Phospho-D-gluconate + NADP+ <=> D-Ribulose 5-phosphate + CO2 + NADPH + H+ (R01528, EC 1.1.1.44). Catalysed by 6-phosphogluconate dehydrogenase: 131226632, 131255632, 131258002. Alternatively: 6-Phospho-D-gluconate + NAD+ <=> D-Ribulose 5-phosphate + CO2 + NADH + H+ (R10221, EC 1.1.1.343). Catalysed by 6-phosphogluconate dehydrogenase: 131226632, 131255632, 131258002.
(4) D-Ribulose 5-phosphate <=> D-Xylulose 5-phosphate. Reaction R01529 (131230965), as in step 13 of reaction sequence 1.
(5) From the product of step 3: D-Ribulose 5-phosphate <=> D-Ribose 5-phosphate. Reaction R01056 (131220823, 131226783, 131233856, 131237690), as in step 12 of reaction sequence 1.
(6) D-Ribose 5-phosphate + D-Xylulose 5-phosphate <=> Sedoheptulose 7-phosphate + D-Glyceraldehyde 3-phosphate. Reaction R01641 (131230683, 131248370, 131248371), as in step 11 of reaction sequence 1.
(7) Sedoheptulose 7-phosphate + D-Glyceraldehyde 3-phosphate <=> D-Erythrose 4-phosphate + D-Fructose 6-phosphate. Reaction R08575 (131233217, 131239286, 131246606, 131248337), as in step 9 of reaction sequence 1.
(8) D-Erythrose 4-phosphate + D-Xylulose 5-phosphate <=> D-Fructose 6-phosphate + D-Glyceraldehyde 3-phosphate. Reaction R01067 (131230683, 131248370, 131248371), as in step 7 of reaction sequence 1.
(9) D-Fructose 6-phosphate <=> alpha-D-Glucose 6-phosphate. alpha-D-Glucose 6-phosphate <=> D-Fructose 6-phosphate (R13199, EC 5.3.1.9). Catalysed by glucose-6-phosphate isomerase: 131229810, 131242415.
(10) alpha-D-Glucose 6-phosphate <=> beta-D-Glucose 6-phosphate (R02739, EC 5.1.3.15, 5.3.1.9). Catalysed by glucose-6-phosphate 1-epimerase: 131217200, 131224882, 131235717, 131241016, 131241282, 131248451, 131251399, 131255082, 131256709; glucose-6-phosphate isomerase: 131229810, 131242415.

[Reaction sequence 3]
(1) Phosphoenolpyruvate <=> Oxaloacetate. Orthophosphate + Oxaloacetate <=> H2O + Phosphoenolpyruvate + CO2 (R00345, EC 4.1.1.31). Catalysed by phosphoenolpyruvate carboxylase: 131235429, 131237767, 131241000, 131245379.
(2) Oxaloacetate <=> L-Aspartate. L-Aspartate + 2-Oxoglutarate <=> Oxaloacetate + L-Glutamate (R00355, EC 2.6.1.1). Catalysed by aspartate aminotransferase, cytoplasmic: 131256952; aspartate aminotransferase, mitochondrial: 131240976.
(3) L-Aspartate <=> Oxaloacetate. Reaction R00355 (131256952, 131240976), as in step 2 of reaction sequence 3.
(4) Oxaloacetate <=> (S)-Malate. (S)-Malate + NAD+ <=> Oxaloacetate + NADH + H+ (R00342, EC 1.1.1.37). Catalysed by malate dehydrogenase: 131233893, 131240374, 131245896; malate dehydrogenase: 131218597, 131218790, 131228598, 131241065, 131242074, 131242075, 131245341, 131250848, 131250849.
(5) (S)-Malate <=> Pyruvate. (S)-Malate + NAD+ <=> Pyruvate + CO2 + NADH + H+ (R00214, EC 1.1.1.39). Catalysed by malate dehydrogenase (decarboxylating): 131231906, 131232705.
(6) Pyruvate <=> L-Alanine. L-Alanine + 2-Oxoglutarate <=> Pyruvate + L-Glutamate (R00258, EC 2.6.1.2). Catalysed by alanine transaminase: 131226737, 131251770; glutamate--glyoxylate aminotransferase: 131237900.
(7) L-Alanine <=> Pyruvate. Reaction R00258 (131226737, 131251770, 131237900), as in step 6 of reaction sequence 3.
(8) Pyruvate <=> Phosphoenolpyruvate. ATP + Pyruvate + Orthophosphate <=> AMP + Phosphoenolpyruvate + Diphosphate (R00206, EC 2.7.9.1). Catalysed by pyruvate, orthophosphate dikinase: 131226167.

[Reaction sequence 4]
(1) Phosphoenolpyruvate <=> Oxaloacetate. Reaction R00345 (131235429, 131237767, 131241000, 131245379), as in step 1 of reaction sequence 3.
(2) Oxaloacetate <=> (S)-Malate. (S)-Malate + NADP+ <=> Oxaloacetate + NADPH + H+ (R00343, EC 1.1.1.82). Catalysed by malate dehydrogenase (NADP+): 131225677.
(3) (S)-Malate <=> Pyruvate + CO2. (S)-Malate + NADP+ <=> Pyruvate + CO2 + NADPH + H+ (R00216, EC 1.1.1.40). Catalysed by malate dehydrogenase (oxaloacetate-decarboxylating)(NADP+): 131222944, 131258133.
(4) Pyruvate <=> Phosphoenolpyruvate. Reaction R00206 (131226167), as in step 8 of reaction sequence 3.

[Reaction sequence 5]
(1) Nitrate <=> Nitrite. Nitrite + NAD+ + H2O <=> Nitrate + NADH + H+ (R00794, EC 1.7.1.1, 1.7.1.2). Catalysed by nitrate reductase (NAD(P)H): 131236478. Alternatively: Nitrite + NADP+ + H2O <=> Nitrate + NADPH + H+ (R00796, EC 1.7.1.2, 1.7.1.3). Catalysed by nitrate reductase (NAD(P)H): 131236478.
(2) Nitrite <=> Ammonia. Ammonia + 2 H2O + 6 Oxidized ferredoxin <=> Nitrite + 6 Reduced ferredoxin + 6 H+ (R00790, EC 1.7.7.1). Catalysed by ferredoxin-nitrite reductase: 131236406.

[Further reactions]
Acetyl-CoA <=> Malonyl-CoA. ATP + Acetyl-CoA + HCO3- <=> ADP + Orthophosphate + Malonyl-CoA (R00742, EC 6.4.1.2). Catalysed by acetyl-CoA carboxylase, biotin carboxylase subunit: 131256597; acetyl-CoA carboxylase carboxyl transferase subunit alpha: 131224653, 131243931, 131243932; acetyl-CoA carboxylase carboxyl transferase subunit beta: accD (18128599); acetyl-CoA carboxylase biotin carboxyl carrier protein: 131229885, 131239746; acetyl-CoA carboxylase / biotin carboxylase 1: 131232846, 131242208.
3-Hydroxypropionyl-CoA <=> Propenoyl-CoA. 3-Hydroxypropionyl-CoA <=> Propenoyl-CoA + H2O (R03045, EC 4.2.1.17). Catalysed by enoyl-CoA hydratase: 131230333.
Succinate <=> Fumarate. Quinone + Succinate <=> Hydroquinone + Fumarate (R02164, EC 1.3.5.1). Catalysed by succinate dehydrogenase (ubiquinone) flavoprotein subunit: 131229791; succinate dehydrogenase (ubiquinone) iron-sulfur subunit: 131238028, 131240778.
Fumarate <=> (S)-Malate. (S)-Malate <=> Fumarate + H2O (R01082, EC 4.2.1.2). Catalysed by fumarate hydratase, class II: 131225214.
Succinate semialdehyde <=> 4-Hydroxybutanoic acid. 4-Hydroxybutanoic acid + NADP+ <=> Succinate semialdehyde + H+ + NADPH (R09281, EC 1.1.1.-). Catalysed by glyoxylate/succinic semialdehyde reductase: 131222795, 131240297.
Crotonoyl-CoA <=> (S)-3-Hydroxybutanoyl-CoA. (S)-3-Hydroxybutanoyl-CoA <=> Crotonoyl-CoA + H2O (R03026, EC 4.2.1.17). Catalysed by enoyl-CoA hydratase: 131230333.
Acetoacetyl-CoA <=> Acetyl-CoA. 2 Acetyl-CoA <=> CoA + Acetoacetyl-CoA (R00238, EC 2.3.1.9). Catalysed by acetyl-CoA C-acetyltransferase: 131255811.
2-Oxoglutarate <=> Isocitrate. Isocitrate + NADP+ <=> 2-Oxoglutarate + CO2 + NADPH + H+ (R00267, EC 1.1.1.42). Catalysed by isocitrate dehydrogenase: 131234448, 131240875, 131240876.
Isocitrate <=> cis-Aconitate. Isocitrate <=> cis-Aconitate + H2O (R01900, EC 4.2.1.3). Catalysed by aconitate hydratase: 131226125, 131237214, 131240291.
cis-Aconitate <=> Citrate. Citrate <=> cis-Aconitate + H2O (R01325, EC 4.2.1.3). Catalysed by aconitate hydratase: 131226125, 131237214, 131240291.
Citrate <=> Acetyl-CoA. ATP + Citrate + CoA <=> ADP + Orthophosphate + Acetyl-CoA + Oxaloacetate (R00352, EC 2.3.3.8). Catalysed by ATP citrate (pro-S)-lyase: 131225125, 131225323, 131231290, 131231883.
Oxaloacetate + Acetyl-CoA <=> Citrate. Citrate + CoA <=> Acetyl-CoA + H2O + Oxaloacetate (R00351, EC 2.3.3.1). Catalysed by citrate synthase: 131219475, 131222378, 131240932, 131245485.
Isocitrate <=> Oxalosuccinate. Isocitrate + NADP+ <=> Oxalosuccinate + NADPH + H+ (R01899, EC 1.1.1.42). Catalysed by isocitrate dehydrogenase: 131234448, 131240875, 131240876.
Oxalosuccinate <=> 2-Oxoglutarate. Oxalosuccinate <=> 2-Oxoglutarate + CO2 (R00268, EC 1.1.1.42). Catalysed by isocitrate dehydrogenase: 131234448, 131240875, 131240876.
2-Oxoglutarate <=> L-Glutamate. L-Glutamate + NADP+ + H2O <=> 2-Oxoglutarate + Ammonia + NADPH + H+ (R00248, EC 1.4.1.3, 1.4.1.4). Catalysed by glutamate dehydrogenase (NAD(P)+): 131232577, 131232678, 131248075; glutamate dehydrogenase (NADP+): 131222827.
Glycine <=> L-Serine. 5,10-Methylenetetrahydrofolate + Glycine + H2O <=> Tetrahydrofolate + L-Serine (R00945, EC 2.1.2.1). Catalysed by glycine hydroxymethyltransferase: 131218750, 131222820, 131228947, 131234345, 131239621, 131246805.
L-Serine <=> Hydroxypyruvate. L-Serine + Glyoxylate <=> Hydroxypyruvate + Glycine (R00588, EC 2.6.1.45). Catalysed by alanine-glyoxylate transaminase / serine-glyoxylate transaminase / serine-pyruvate transaminase: 131250782.
Hydroxypyruvate <=> D-Glycerate. D-Glycerate + NAD+ <=> Hydroxypyruvate + NADH + H+ (R01388, EC 1.1.1.29, 1.1.1.81). Catalysed by glycerate dehydrogenase: 131237137; glyoxylate/hydroxypyruvate reductase: 131248167, 131252670, 131254490.
2-Phospho-D-glycerate <=> Phosphoenolpyruvate. 2-Phospho-D-glycerate <=> Phosphoenolpyruvate + H2O (R00658, EC 4.2.1.11). Catalysed by enolase 1/2/3: 131233631, 131235723, 131243925, 131255072, 131255587, 131255593, 131255594, 131255595.
5-Carboxy-2-pentenoyl-CoA <=> (3S)-3-Hydroxyadipyl-CoA. 5-Carboxy-2-pentenoyl-CoA + H2O <=> (3S)-3-Hydroxyadipyl-CoA (R06942, EC 4.2.1.17). Catalysed by enoyl-CoA hydratase: 131230333.
(3S)-3-Hydroxyadipyl-CoA <=> 3-Oxoadipyl-CoA. (3S)-3-Hydroxyadipyl-CoA + NAD+ <=> 3-Oxoadipyl-CoA + NADH + H+ (R06941, EC 1.1.1.157). Catalysed by 3-hydroxybutyryl-CoA dehydrogenase: 131251227.
Acetate <=> Acetyl-CoA. ATP + Acetate + CoA <=> AMP + Diphosphate + Acetyl-CoA (R00235, EC 6.2.1.1). Catalysed by acetyl-CoA synthetase: 131239220; acetate/butyrate---CoA ligase: 131231100.
Formate + Tetrahydrofolate <=> 10-Formyltetrahydrofolate. Tetrahydrofolate + Formate + ATP <=> ADP + Orthophosphate + 10-Formyltetrahydrofolate (R00943, EC 6.3.4.3). Catalysed by formate--tetrahydrofolate ligase: 131251646.
5,10-Methylenetetrahydrofolate <=> 5-Methyltetrahydrofolate. 5-Methyltetrahydrofolate + NAD+ <=> 5,10-Methylenetetrahydrofolate + NADH + H+ (R07168, EC 1.5.1.54). Catalysed by methylenetetrahydrofolate reductase (NADH): 131243933, 131253717.
(2R)-3-Sulfolactate <=> 3-Sulfopyruvate. (2R)-3-Sulfolactate + NAD+ <=> 3-Sulfopyruvate + NADH + H+ (R07136, EC 1.1.1.37). Catalysed by malate dehydrogenase: 131233893, 131240374, 131245896; malate dehydrogenase: 131218597, 131218790, 131228598, 131241065, 131242074, 131242075, 131245341, 131250848, 131250849.
L-Aspartate <=> 4-Phospho-L-aspartate. ATP + L-Aspartate <=> ADP + 4-Phospho-L-aspartate (R00480, EC 2.7.2.4). Catalysed by aspartate kinase: 131239314, 131239318, 131239322, 131241418; bifunctional aspartokinase / homoserine dehydrogenase 1: 131222710.
4-Phospho-L-aspartate <=> L-Aspartate 4-semialdehyde. L-Aspartate 4-semialdehyde + Orthophosphate + NADP+ <=> 4-Phospho-L-aspartate + NADPH + H+ (R02291, EC 1.2.1.11). Catalysed by aspartate-semialdehyde dehydrogenase: 131243477.
3-Oxopropanoate <=> Acetyl-CoA. 3-Oxopropanoate + CoA + NAD+ <=> Acetyl-CoA + CO2 + NADH + H+ (R00705, EC 1.2.1.18, 1.2.1.27). Catalysed by malonate-semialdehyde dehydrogenase (acetylating) / methylmalonate-semialdehyde dehydrogenase: 131218715, 131218717.
3-Oxopropanoate <=> Acetyl-CoA. 3-Oxopropanoate + CoA + NADP+ <=> Acetyl-CoA + CO2 + NADPH + H+ (R00706, EC 1.2.1.18). Catalysed by malonate-semialdehyde dehydrogenase (acetylating) / methylmalonate-semialdehyde dehydrogenase: 131218715, 131218717.
D-Fructose 6-phosphate <=> D-Fructose 1,6-bisphosphate. ATP + D-Fructose 6-phosphate <=> ADP + D-Fructose 1,6-bisphosphate (R00756, EC 2.7.1.11). Catalysed by 6-phosphofructokinase 1: 131216911, 131222883, 131231534, 131234961, 131242111, 131257881.
Oxaloacetate <=> Phosphoenolpyruvate. ATP + Oxaloacetate <=> ADP + Phosphoenolpyruvate + CO2 (R00341, EC 4.1.1.49). Catalysed by phosphoenolpyruvate carboxykinase (ATP): 131218775, 131229218.
Sulfate <=> Adenylyl sulfate. ATP + Sulfate <=> Diphosphate + Adenylyl sulfate (R00529, EC 2.7.7.4). Catalysed by 3'-phosphoadenosine 5'-phosphosulfate synthase: 131232506, 131243451, 131248908.
Adenylyl sulfate <=> 3'-Phosphoadenylyl sulfate. ATP + Adenylyl sulfate <=> ADP + 3'-Phosphoadenylyl sulfate (R00509, EC 2.7.1.25). Catalysed by adenylylsulfate kinase: 131218949, 131229508; 3'-phosphoadenosine 5'-phosphosulfate synthase: 131232506, 131243451, 131248908.
Sulfite <=> Hydrogen sulfide. Hydrogen sulfide + 6 Oxidized ferredoxin + 3 H2O <=> Sulfite + 6 Reduced ferredoxin + 6 H+ (R00859, EC 1.8.7.1). Catalysed by sulfite reductase (ferredoxin): 131221423, 131222541.
Acetaldehyde <=> Acetate. Acetaldehyde + NAD+ + H2O <=> Acetate + NADH + H+ (R00710, EC 1.2.1.3). Catalysed by aldehyde dehydrogenase (NAD+): 131224303, 131227701, 131236621, 131251183, 131251188, 131253442, 131255566, 131255571, 131257948; aldehyde dehydrogenase family 7 member A1: 131251734.
Glycolate <=> Glyoxylate. Glycolate + NADP+ <=> Glyoxylate + NADPH + H+ (R00465, EC 1.1.1.79). Catalysed by glyoxylate/hydroxypyruvate reductase: 131248167, 131252670, 131254490; glyoxylate/succinic semialdehyde reductase: 131222795, 131240297.
Glycolate <=> Glyoxylate. Glycolate + Oxygen <=> Glyoxylate + Hydrogen peroxide (R00475, EC 1.1.3.15). Catalysed by (S)-2-hydroxy-acid oxidase: 131220707, 131227523, 131227778, 131227779, 131227781.
Glycolate <=> Glyoxylate. Glycolate + NAD+ <=> Glyoxylate + NADH + H+ (R00717, EC 1.1.1.29). Catalysed by glycerate dehydrogenase: 131237137.
3-Hydroxypropanoate <=> 3-Oxopropanoate. 3-Hydroxypropanoate + NAD+ <=> 3-Oxopropanoate + NADH + H+ (R01608, EC 1.1.1.59). Catalysed by 3-hydroxyisobutyrate/3-hydroxypropionate dehydrogenase: 131220787.
Succinate <=> Succinyl-CoA. ITP + Succinate + CoA <=> IDP + Orthophosphate + Succinyl-CoA (R00727, EC 6.2.1.4). Catalysed by succinyl-CoA synthetase alpha subunit: 131236831, 131242921; succinyl-CoA synthetase beta subunit: 131240439, 131245846.
Fumarate + Acetoacetate <=> 4-Fumarylacetoacetate. Acetoacetate + Fumarate <=> 4-Fumarylacetoacetate + H2O (R01364, EC 3.7.1.2). Catalysed by fumarylacetoacetase: 131228660.
(S)-Malate <=> Glyoxylate. (S)-Malate + CoA <=> Acetyl-CoA + H2O + Glyoxylate (R00472, EC 2.3.3.9). Catalysed by malate synthase: 131239960, 131246281.
Pyruvate <=> Phosphoenolpyruvate. ATP + Pyruvate <=> ADP + Phosphoenolpyruvate (R00200, EC 2.7.1.40). Catalysed by pyruvate kinase: 131224117, 131227399, 131229300, 131232575, 131232776, 131235356, 131236502, 131236789, 131241262, 131242867, 131245112, 131245138, 131248155, 131248927.
Pyruvate <=> Acetyl-CoA. Pyruvate + CoA + NAD+ <=> Acetyl-CoA + CO2 + NADH + H+ (R00209, EC 1.2.1.104). Catalysed by pyruvate dehydrogenase E1 component subunit alpha: 131232723, 131248649, 131256712; pyruvate dehydrogenase E1 component subunit beta: 131220704, 131239379; dihydrolipoyl dehydrogenase: 131224778, 131225910, 131230859; pyruvate dehydrogenase E2 component (dihydrolipoyllysine-residue acetyltransferase): 131217630, 131234372, 131239227, 131251914, 131258074.
(S)-3-Hydroxybutanoyl-CoA <=> Acetoacetyl-CoA. (S)-3-Hydroxybutanoyl-CoA + NADP+ <=> Acetoacetyl-CoA + NADPH + H+ (R01976, EC 1.1.1.157). Catalysed by 3-hydroxybutyryl-CoA dehydrogenase: 131251227.
L-Glutamate <=> L-Glutamine. 2 L-Glutamate + 2 Oxidized ferredoxin <=> L-Glutamine + 2-Oxoglutarate + 2 Reduced ferredoxin + 2 H+ (R00021, EC 1.4.7.1). Catalysed by glutamate synthase (ferredoxin): 131251260.
L-Glutamate <=> L-Glutamine. 2 L-Glutamate + NAD+ <=> L-Glutamine + 2-Oxoglutarate + NADH + H+ (R00093, EC 1.4.1.14). Catalysed by glutamate synthase (NADH): 131241230, 131245159.
L-Glutamate <=> 2-Oxoglutarate. L-Glutamate + NAD+ + H2O <=> 2-Oxoglutarate + Ammonia + NADH + H+ (R00243, EC 1.4.1.3). Catalysed by glutamate dehydrogenase (NAD(P)+): 131232577, 131232678, 131248075.
2-Oxoglutarate <=> Succinyl-CoA. 2-Oxoglutarate + CoA + NAD+ <=> Succinyl-CoA + CO2 + NADH + H+ (R08549, EC 1.2.1.105). Catalysed by 2-oxoglutarate dehydrogenase E1 component: 131243620, 131252997; dihydrolipoyl dehydrogenase: 131224778, 131225910, 131230859; 2-oxoglutarate dehydrogenase E2 component (dihydrolipoamide succinyltransferase): 131246684.
L-Glutamate <=> 4-Aminobutanoate. L-Glutamate <=> 4-Aminobutanoate + CO2 (R00261, EC 4.1.1.15). Catalysed by glutamate decarboxylase: 131227352, 131227965, 131250700, 131251631.
4-Aminobutanoate <=> Succinate semialdehyde. 4-Aminobutanoate + Pyruvate <=> Succinate semialdehyde + L-Alanine (R10178, EC 2.6.1.96). Catalysed by 4-aminobutyrate---pyruvate transaminase: 131221027.

This pathway is Microbial metabolism in diverse environments - Magnolia sinica.
KEGG pathway msin01120
Class: Pathway map
